A KEGG organism pathway
Organism: Rhizoctonia solani (Eukaryotes > Fungi > Basidiomycetes > Agaricomycetes)
Derived from the reference map by orthology, which does not show that the pathway is active here.
Only part of this genome's gene assignments is listed here. (part 1 of 8)

## Reaction sequence 1
(1) Palmitoyl-CoA <=> trans-Hexadec-2-enoyl-CoA. Palmitoyl-CoA + FAD <=> trans-Hexadec-2-enoyl-CoA + FADH2 (R01279, EC 1.3.3.6, 1.3.8.7). Catalysed by acyl-CoA oxidase: RhiXN_08256; acyl-CoA dehydrogenase: RhiXN_00298, RhiXN_02369.
(2) trans-Hexadec-2-enoyl-CoA <=> (S)-3-Hydroxyhexadecanoyl-CoA. (S)-3-Hydroxyhexadecanoyl-CoA <=> trans-Hexadec-2-enoyl-CoA + H2O (R04738, EC 4.2.1.17). Catalysed by enoyl-CoA hydratase: RhiXN_00260, RhiXN_06464.
(3) (S)-3-Hydroxyhexadecanoyl-CoA <=> 3-Oxopalmitoyl-CoA. (S)-3-Hydroxyhexadecanoyl-CoA + NAD+ <=> 3-Oxopalmitoyl-CoA + NADH + H+ (R04737, EC 1.1.1.35). Catalysed by 3-hydroxyacyl-CoA dehydrogenase: RhiXN_02108.
(4) 3-Oxopalmitoyl-CoA <=> Tetradecanoyl-CoA + Acetyl-CoA. Tetradecanoyl-CoA + Acetyl-CoA <=> CoA + 3-Oxopalmitoyl-CoA (R03991, EC 2.3.1.16). Catalysed by acetyl-CoA acyltransferase 2: RhiXN_09637; acetyl-CoA acyltransferase 1: RhiXN_05406.
(5) Tetradecanoyl-CoA <=> trans-Tetradec-2-enoyl-CoA. Tetradecanoyl-CoA + FAD <=> trans-Tetradec-2-enoyl-CoA + FADH2 (R03990, EC 1.3.3.6, 1.3.8.7). Catalysed by acyl-CoA oxidase: RhiXN_08256; acyl-CoA dehydrogenase: RhiXN_00298, RhiXN_02369.
(6) trans-Tetradec-2-enoyl-CoA <=> (S)-3-Hydroxytetradecanoyl-CoA. (S)-3-Hydroxytetradecanoyl-CoA <=> trans-Tetradec-2-enoyl-CoA + H2O (R04740, EC 4.2.1.17). Catalysed by enoyl-CoA hydratase: RhiXN_00260, RhiXN_06464.
(7) (S)-3-Hydroxytetradecanoyl-CoA <=> 3-Oxotetradecanoyl-CoA. (S)-3-Hydroxytetradecanoyl-CoA + NAD+ <=> 3-Oxotetradecanoyl-CoA + NADH (R04739, EC 1.1.1.35). Catalysed by 3-hydroxyacyl-CoA dehydrogenase: RhiXN_02108.
(8) 3-Oxotetradecanoyl-CoA <=> Lauroyl-CoA + Acetyl-CoA. Lauroyl-CoA + Acetyl-CoA <=> CoA + 3-Oxotetradecanoyl-CoA (R03858, EC 2.3.1.16). Catalysed by acetyl-CoA acyltransferase 2: RhiXN_09637; acetyl-CoA acyltransferase 1: RhiXN_05406.
(9) Lauroyl-CoA <=> 2-trans-Dodecenoyl-CoA. Lauroyl-CoA + FAD <=> 2-trans-Dodecenoyl-CoA + FADH2 (R03857, EC 1.3.3.6, 1.3.8.7). Catalysed by acyl-CoA oxidase: RhiXN_08256; acyl-CoA dehydrogenase: RhiXN_00298, RhiXN_02369.
(10) 2-trans-Dodecenoyl-CoA <=> (S)-3-Hydroxydodecanoyl-CoA. (S)-3-Hydroxydodecanoyl-CoA <=> 2-trans-Dodecenoyl-CoA + H2O (R04170, EC 4.2.1.17). Catalysed by enoyl-CoA hydratase: RhiXN_00260, RhiXN_06464.
(11) (S)-3-Hydroxydodecanoyl-CoA <=> 3-Oxododecanoyl-CoA. (S)-3-Hydroxydodecanoyl-CoA + NAD+ <=> 3-Oxododecanoyl-CoA + NADH + H+ (R04741, EC 1.1.1.35). Catalysed by 3-hydroxyacyl-CoA dehydrogenase: RhiXN_02108.
(12) 3-Oxododecanoyl-CoA <=> Decanoyl-CoA + Acetyl-CoA. Decanoyl-CoA + Acetyl-CoA <=> CoA + 3-Oxododecanoyl-CoA (R04742, EC 2.3.1.16). Catalysed by acetyl-CoA acyltransferase 2: RhiXN_09637; acetyl-CoA acyltransferase 1: RhiXN_05406.
(13) Decanoyl-CoA <=> trans-Dec-2-enoyl-CoA. Decanoyl-CoA + FAD <=> trans-Dec-2-enoyl-CoA + FADH2 (R04754, EC 1.3.3.6, 1.3.8.7). Catalysed by acyl-CoA oxidase: RhiXN_08256; acyl-CoA dehydrogenase: RhiXN_00298, RhiXN_02369.
(14) trans-Dec-2-enoyl-CoA <=> (S)-Hydroxydecanoyl-CoA. (S)-Hydroxydecanoyl-CoA <=> trans-Dec-2-enoyl-CoA + H2O (R04744, EC 4.2.1.17). Catalysed by enoyl-CoA hydratase: RhiXN_00260, RhiXN_06464.
(15) (S)-Hydroxydecanoyl-CoA <=> 3-Oxodecanoyl-CoA. (S)-Hydroxydecanoyl-CoA + NAD+ <=> 3-Oxodecanoyl-CoA + NADH + H+ (R04743, EC 1.1.1.35). Catalysed by 3-hydroxyacyl-CoA dehydrogenase: RhiXN_02108.
(16) 3-Oxodecanoyl-CoA <=> Octanoyl-CoA + Acetyl-CoA. Octanoyl-CoA + Acetyl-CoA <=> CoA + 3-Oxodecanoyl-CoA (R03778, EC 2.3.1.16). Catalysed by acetyl-CoA acyltransferase 2: RhiXN_09637; acetyl-CoA acyltransferase 1: RhiXN_05406.
(17) Octanoyl-CoA <=> trans-Oct-2-enoyl-CoA. Octanoyl-CoA + FAD <=> trans-Oct-2-enoyl-CoA + FADH2 (R03777, EC 1.3.3.6, 1.3.8.7). Catalysed by acyl-CoA oxidase: RhiXN_08256; acyl-CoA dehydrogenase: RhiXN_00298, RhiXN_02369.
(18) trans-Oct-2-enoyl-CoA <=> (S)-3-Hydroxyoctanoyl-CoA. (S)-3-Hydroxyoctanoyl-CoA <=> trans-Oct-2-enoyl-CoA + H2O (R04746, EC 4.2.1.17). Catalysed by enoyl-CoA hydratase: RhiXN_00260, RhiXN_06464.
(19) (S)-3-Hydroxyoctanoyl-CoA <=> 3-Oxooctanoyl-CoA. (S)-3-Hydroxyoctanoyl-CoA + NAD+ <=> 3-Oxooctanoyl-CoA + NADH + H+ (R04745, EC 1.1.1.35). Catalysed by 3-hydroxyacyl-CoA dehydrogenase: RhiXN_02108.
(20) 3-Oxooctanoyl-CoA <=> Hexanoyl-CoA + Acetyl-CoA. Hexanoyl-CoA + Acetyl-CoA <=> CoA + 3-Oxooctanoyl-CoA (R04747, EC 2.3.1.16). Catalysed by acetyl-CoA acyltransferase 2: RhiXN_09637; acetyl-CoA acyltransferase 1: RhiXN_05406.
(21) Hexanoyl-CoA <=> trans-Hex-2-enoyl-CoA. Hexanoyl-CoA + FAD <=> trans-Hex-2-enoyl-CoA + FADH2 (R04751, EC 1.3.3.6, 1.3.8.5, 1.3.8.7). Catalysed by acyl-CoA oxidase: RhiXN_08256; acyl-CoA dehydrogenase: RhiXN_00298, RhiXN_02369; short-chain 2-methylacyl-CoA dehydrogenase: RhiXN_03852.
(22) trans-Hex-2-enoyl-CoA <=> (S)-Hydroxyhexanoyl-CoA. (S)-Hydroxyhexanoyl-CoA <=> trans-Hex-2-enoyl-CoA + H2O (R04749, EC 4.2.1.17). Catalysed by enoyl-CoA hydratase: RhiXN_00260, RhiXN_06464.
(23) (S)-Hydroxyhexanoyl-CoA <=> 3-Oxohexanoyl-CoA. (S)-Hydroxyhexanoyl-CoA + NAD+ <=> 3-Oxohexanoyl-CoA + NADH + H+ (R04748, EC 1.1.1.35). Catalysed by 3-hydroxyacyl-CoA dehydrogenase: RhiXN_02108.
(24) 3-Oxohexanoyl-CoA <=> Butanoyl-CoA + Acetyl-CoA. Acetyl-CoA + Butanoyl-CoA <=> CoA + 3-Oxohexanoyl-CoA (R01177, EC 2.3.1.16, 2.3.1.9). Catalysed by acetyl-CoA C-acetyltransferase: RhiXN_00873; acetyl-CoA acyltransferase 2: RhiXN_09637; acetyl-CoA acyltransferase 1: RhiXN_05406.
(25) Butanoyl-CoA <=> Crotonoyl-CoA. Butanoyl-CoA + FAD <=> FADH2 + Crotonoyl-CoA (R01175, EC 1.3.3.6, 1.3.8.7). Catalysed by acyl-CoA oxidase: RhiXN_08256; acyl-CoA dehydrogenase: RhiXN_00298, RhiXN_02369; short-chain 2-methylacyl-CoA dehydrogenase: RhiXN_03852.
(26) Crotonoyl-CoA <=> (S)-3-Hydroxybutanoyl-CoA. (S)-3-Hydroxybutanoyl-CoA <=> Crotonoyl-CoA + H2O (R03026, EC 4.2.1.17). Catalysed by enoyl-CoA hydratase: RhiXN_00260, RhiXN_06464.
(27) (S)-3-Hydroxybutanoyl-CoA <=> Acetoacetyl-CoA. (S)-3-Hydroxybutanoyl-CoA + NAD+ <=> Acetoacetyl-CoA + NADH + H+ (R01975, EC 1.1.1.35). Catalysed by 3-hydroxyacyl-CoA dehydrogenase: RhiXN_02108.
(28) Acetoacetyl-CoA <=> Acetyl-CoA. 2 Acetyl-CoA <=> CoA + Acetoacetyl-CoA (R00238, EC 2.3.1.16, 2.3.1.9). Catalysed by acetyl-CoA C-acetyltransferase: RhiXN_00873; acetyl-CoA acyltransferase 2: RhiXN_09637; acetyl-CoA acyltransferase 1: RhiXN_05406.

## Reaction sequence 2
(1) Acyl-CoA + Acetyl-CoA => 3-Oxoacyl-CoA. Acyl-CoA + Acetyl-CoA <=> CoA + 3-Oxoacyl-CoA (R00391, EC 2.3.1.16). Catalysed by acetyl-CoA acyltransferase 2: RhiXN_09637.
(2) 3-Oxoacyl-CoA => (3S)-3-Hydroxyacyl-CoA. (3S)-3-Hydroxyacyl-CoA + NAD+ <=> 3-Oxoacyl-CoA + NADH + H+ (R01778, EC 1.1.1.35). Catalysed by 3-hydroxyacyl-CoA dehydrogenase: RhiXN_02108.
(3) (3S)-3-Hydroxyacyl-CoA => trans-2,3-Dehydroacyl-CoA. (3S)-3-Hydroxyacyl-CoA <=> trans-2,3-Dehydroacyl-CoA + H2O (R02685, EC 4.2.1.17). Catalysed by enoyl-CoA hydratase: RhiXN_00260, RhiXN_06464.
(4) trans-2,3-Dehydroacyl-CoA => Acyl-CoA. Acyl-CoA + NADP+ <=> trans-2,3-Dehydroacyl-CoA + NADPH + H+ (R07162, EC 1.3.1.38). Catalysed by mitochondrial enoyl-[acyl-carrier protein] reductase / trans-2-enoyl-CoA reductase: RhiXN_05034.
(5) From the substrate of step 1: Butanoyl-CoA + Acetyl-CoA <=> 3-Oxohexanoyl-CoA. Reaction R01177 (RhiXN_00873, RhiXN_09637, RhiXN_05406), as in step 24 of reaction sequence 1.
(6) 3-Oxohexanoyl-CoA <=> (S)-Hydroxyhexanoyl-CoA. Reaction R04748 (RhiXN_02108), as in step 23 of reaction sequence 1.
(7) (S)-Hydroxyhexanoyl-CoA <=> trans-Hex-2-enoyl-CoA. Reaction R04749 (RhiXN_00260, RhiXN_06464), as in step 22 of reaction sequence 1.
(8) trans-Hex-2-enoyl-CoA <=> Hexanoyl-CoA. trans-Hex-2-enoyl-CoA + NADPH + H+ <=> Hexanoyl-CoA + NADP+ (R06985, EC 1.3.1.38). Catalysed by mitochondrial enoyl-[acyl-carrier protein] reductase / trans-2-enoyl-CoA reductase: RhiXN_05034.
(9) Hexanoyl-CoA + Acetyl-CoA <=> 3-Oxooctanoyl-CoA. Reaction R04747 (RhiXN_09637, RhiXN_05406), as in step 20 of reaction sequence 1.
(10) 3-Oxooctanoyl-CoA <=> (S)-3-Hydroxyoctanoyl-CoA. Reaction R04745 (RhiXN_02108), as in step 19 of reaction sequence 1.
(11) (S)-3-Hydroxyoctanoyl-CoA <=> trans-Oct-2-enoyl-CoA. Reaction R04746 (RhiXN_00260, RhiXN_06464), as in step 18 of reaction sequence 1.
(12) trans-Oct-2-enoyl-CoA <=> Octanoyl-CoA. Octanoyl-CoA + NADP+ <=> trans-Oct-2-enoyl-CoA + NADPH + H+ (R03776, EC 1.3.1.38). Catalysed by mitochondrial enoyl-[acyl-carrier protein] reductase / trans-2-enoyl-CoA reductase: RhiXN_05034.
(13) Octanoyl-CoA + Acetyl-CoA <=> 3-Oxodecanoyl-CoA. Reaction R03778 (RhiXN_09637, RhiXN_05406), as in step 16 of reaction sequence 1.
(14) 3-Oxodecanoyl-CoA <=> (S)-Hydroxydecanoyl-CoA. Reaction R04743 (RhiXN_02108), as in step 15 of reaction sequence 1.
(15) (S)-Hydroxydecanoyl-CoA <=> trans-Dec-2-enoyl-CoA. Reaction R04744 (RhiXN_00260, RhiXN_06464), as in step 14 of reaction sequence 1.
(16) trans-Dec-2-enoyl-CoA <=> Decanoyl-CoA. Decanoyl-CoA + NADP+ <=> trans-Dec-2-enoyl-CoA + NADPH + H+ (R04753, EC 1.3.1.38). Catalysed by mitochondrial enoyl-[acyl-carrier protein] reductase / trans-2-enoyl-CoA reductase: RhiXN_05034.
(17) Decanoyl-CoA + Acetyl-CoA <=> 3-Oxododecanoyl-CoA. Reaction R04742 (RhiXN_09637, RhiXN_05406), as in step 12 of reaction sequence 1.
(18) 3-Oxododecanoyl-CoA <=> (S)-3-Hydroxydodecanoyl-CoA. Reaction R04741 (RhiXN_02108), as in step 11 of reaction sequence 1.
(19) (S)-3-Hydroxydodecanoyl-CoA <=> 2-trans-Dodecenoyl-CoA. Reaction R04170 (RhiXN_00260, RhiXN_06464), as in step 10 of reaction sequence 1.
(20) 2-trans-Dodecenoyl-CoA <=> Lauroyl-CoA. Lauroyl-CoA + NADP+ <=> 2-trans-Dodecenoyl-CoA + NADPH + H+ (R03856, EC 1.3.1.38). Catalysed by mitochondrial enoyl-[acyl-carrier protein] reductase / trans-2-enoyl-CoA reductase: RhiXN_05034.
(21) Lauroyl-CoA + Acetyl-CoA <=> 3-Oxotetradecanoyl-CoA. Reaction R03858 (RhiXN_09637, RhiXN_05406), as in step 8 of reaction sequence 1.
(22) 3-Oxotetradecanoyl-CoA <=> (S)-3-Hydroxytetradecanoyl-CoA. Reaction R04739 (RhiXN_02108), as in step 7 of reaction sequence 1.
(23) (S)-3-Hydroxytetradecanoyl-CoA <=> trans-Tetradec-2-enoyl-CoA. Reaction R04740 (RhiXN_00260, RhiXN_06464), as in step 6 of reaction sequence 1.
(24) trans-Tetradec-2-enoyl-CoA <=> Tetradecanoyl-CoA. Tetradecanoyl-CoA + NADP+ <=> trans-Tetradec-2-enoyl-CoA + NADPH + H+ (R03989, EC 1.3.1.38). Catalysed by mitochondrial enoyl-[acyl-carrier protein] reductase / trans-2-enoyl-CoA reductase: RhiXN_05034.
(25) Tetradecanoyl-CoA + Acetyl-CoA <=> 3-Oxopalmitoyl-CoA. Reaction R03991 (RhiXN_09637, RhiXN_05406), as in step 4 of reaction sequence 1.
(26) 3-Oxopalmitoyl-CoA <=> (S)-3-Hydroxyhexadecanoyl-CoA. Reaction R04737 (RhiXN_02108), as in step 3 of reaction sequence 1.
(27) (S)-3-Hydroxyhexadecanoyl-CoA <=> trans-Hexadec-2-enoyl-CoA. Reaction R04738 (RhiXN_00260, RhiXN_06464), as in step 2 of reaction sequence 1.
(28) trans-Hexadec-2-enoyl-CoA <=> Palmitoyl-CoA. Palmitoyl-CoA + NADP+ <=> trans-Hexadec-2-enoyl-CoA + NADPH + H+ (R01278, EC 1.3.1.38). Catalysed by mitochondrial enoyl-[acyl-carrier protein] reductase / trans-2-enoyl-CoA reductase: RhiXN_05034.

## Reaction sequence 3
(1) Pyruvate <=> (S)-2-Acetolactate. (S)-2-Acetolactate + CO2 <=> 2 Pyruvate (R00226, EC 2.2.1.6). Catalysed by acetolactate synthase I/II/III large subunit: RhiXN_04118; acetolactate synthase I/III small subunit: RhiXN_10474.
(2) (S)-2-Acetolactate <=> 3-Hydroxy-3-methyl-2-oxobutanoic acid (R05071, EC 1.1.1.86). Catalysed by ketol-acid reductoisomerase: RhiXN_02782.
(3) 3-Hydroxy-3-methyl-2-oxobutanoic acid => (R)-2,3-Dihydroxy-3-methylbutanoate. (R)-2,3-Dihydroxy-3-methylbutanoate + NADP+ <=> 3-Hydroxy-3-methyl-2-oxobutanoic acid + NADPH + H+ (R04440, EC 1.1.1.86). Catalysed by ketol-acid reductoisomerase: RhiXN_02782.
Alternative to steps 2-3: (S)-2-Acetolactate => (R)-2,3-Dihydroxy-3-methylbutanoate. (R)-2,3-Dihydroxy-3-methylbutanoate + NADP+ <=> (S)-2-Acetolactate + NADPH + H+ (R04439, EC 1.1.1.86). Catalysed by ketol-acid reductoisomerase: RhiXN_02782.
(4) (R)-2,3-Dihydroxy-3-methylbutanoate <=> 3-Methyl-2-oxobutanoic acid. (R)-2,3-Dihydroxy-3-methylbutanoate <=> 3-Methyl-2-oxobutanoic acid + H2O (R04441, EC 4.2.1.9). Catalysed by dihydroxy-acid dehydratase: RhiXN_06008, RhiXN_09193.
(5) 3-Methyl-2-oxobutanoic acid <=> L-Valine. L-Valine + 2-Oxoglutarate <=> 3-Methyl-2-oxobutanoic acid + L-Glutamate (R01214, EC 2.6.1.42). Catalysed by branched-chain amino acid aminotransferase: RhiXN_01015, RhiXN_01084.
(6) New starting compound: 2-Oxobutanoate <=> (S)-2-Aceto-2-hydroxybutanoate. Pyruvate + 2-Oxobutanoate <=> (S)-2-Aceto-2-hydroxybutanoate + CO2 (R08648, EC 2.2.1.6). Catalysed by acetolactate synthase I/II/III large subunit: RhiXN_04118; acetolactate synthase I/III small subunit: RhiXN_10474.
(7) (S)-2-Aceto-2-hydroxybutanoate <=> (R)-3-Hydroxy-3-methyl-2-oxopentanoate (R05069, EC 1.1.1.86). Catalysed by ketol-acid reductoisomerase: RhiXN_02782.
(8) (R)-3-Hydroxy-3-methyl-2-oxopentanoate => (R)-2,3-Dihydroxy-3-methylpentanoate. (R)-2,3-Dihydroxy-3-methylpentanoate + NADP+ <=> (R)-3-Hydroxy-3-methyl-2-oxopentanoate + NADPH + H+ (R05068, EC 1.1.1.86). Catalysed by ketol-acid reductoisomerase: RhiXN_02782.
(9) (R)-2,3-Dihydroxy-3-methylpentanoate <=> (S)-3-Methyl-2-oxopentanoic acid. (R)-2,3-Dihydroxy-3-methylpentanoate <=> (S)-3-Methyl-2-oxopentanoic acid + H2O (R05070, EC 4.2.1.9). Catalysed by dihydroxy-acid dehydratase: RhiXN_06008, RhiXN_09193.
(10) (S)-3-Methyl-2-oxopentanoic acid <=> L-Isoleucine. L-Isoleucine + 2-Oxoglutarate <=> (S)-3-Methyl-2-oxopentanoic acid + L-Glutamate (R02199, EC 2.6.1.42). Catalysed by branched-chain amino acid aminotransferase: RhiXN_01015, RhiXN_01084.

## Reaction sequence 4 (genes listed for only part of it)
(1) 5-Phospho-alpha-D-ribose 1-diphosphate + L-Glutamine <=> 5-Phosphoribosylamine. 5-Phosphoribosylamine + Diphosphate + L-Glutamate <=> L-Glutamine + 5-Phospho-alpha-D-ribose 1-diphosphate + H2O (R01072, EC 2.4.2.14). Catalysed by amidophosphoribosyltransferase: RhiXN_02232.
(2) 5-Phosphoribosylamine <=> 5'-Phosphoribosylglycinamide. ATP + 5-Phosphoribosylamine + Glycine <=> ADP + Orthophosphate + 5'-Phosphoribosylglycinamide (R04144, EC 6.3.4.13). Catalysed by phosphoribosylamine--glycine ligase / phosphoribosylformylglycinamidine cyclo-ligase: RhiXN_11650.
(3) 5'-Phosphoribosylglycinamide <=> 5'-Phosphoribosyl-N-formylglycinamide. 10-Formyltetrahydrofolate + 5'-Phosphoribosylglycinamide <=> Tetrahydrofolate + 5'-Phosphoribosyl-N-formylglycinamide (R04325, EC 2.1.2.2). Catalysed by phosphoribosylglycinamide formyltransferase: RhiXN_06401.
(4) 5'-Phosphoribosyl-N-formylglycinamide <=> 2-(Formamido)-N1-(5'-phosphoribosyl)acetamidine. ATP + 5'-Phosphoribosyl-N-formylglycinamide + L-Glutamine + H2O <=> ADP + Orthophosphate + 2-(Formamido)-N1-(5'-phosphoribosyl)acetamidine + L-Glutamate (R04463, EC 6.3.5.3). Catalysed by phosphoribosylformylglycinamidine synthase: RhiXN_06647.
(5) 2-(Formamido)-N1-(5'-phosphoribosyl)acetamidine <=> Aminoimidazole ribotide. ATP + 2-(Formamido)-N1-(5'-phosphoribosyl)acetamidine <=> ADP + Orthophosphate + Aminoimidazole ribotide (R04208, EC 6.3.3.1). Catalysed by phosphoribosylamine--glycine ligase / phosphoribosylformylglycinamidine cyclo-ligase: RhiXN_11650.
(6) Aminoimidazole ribotide <=> 5-Carboxyamino-1-(5-phospho-D-ribosyl)imidazole. Reaction R07404.
(7) 5-Carboxyamino-1-(5-phospho-D-ribosyl)imidazole <=> 1-(5-Phospho-D-ribosyl)-5-amino-4-imidazolecarboxylate. Reaction R07405.
Alternative to steps 6-7: Aminoimidazole ribotide <=> 1-(5-Phospho-D-ribosyl)-5-amino-4-imidazolecarboxylate. 1-(5-Phospho-D-ribosyl)-5-amino-4-imidazolecarboxylate <=> Aminoimidazole ribotide + CO2 (R04209, EC 4.1.1.21). Catalysed by phosphoribosylaminoimidazole carboxylase: RhiXN_04201.
(8) 1-(5-Phospho-D-ribosyl)-5-amino-4-imidazolecarboxylate <=> 1-(5'-Phosphoribosyl)-5-amino-4-(N-succinocarboxamide)-imidazole. ATP + 1-(5-Phospho-D-ribosyl)-5-amino-4-imidazolecarboxylate + L-Aspartate <=> ADP + Orthophosphate + 1-(5'-Phosphoribosyl)-5-amino-4-(N-succinocarboxamide)-imidazole (R04591, EC 6.3.2.6). Catalysed by phosphoribosylaminoimidazole-succinocarboxamide synthase: RhiXN_00961.
(9) 1-(5'-Phosphoribosyl)-5-amino-4-(N-succinocarboxamide)-imidazole <=> 1-(5'-Phosphoribosyl)-5-amino-4-imidazolecarboxamide. 1-(5'-Phosphoribosyl)-5-amino-4-(N-succinocarboxamide)-imidazole <=> Fumarate + 1-(5'-Phosphoribosyl)-5-amino-4-imidazolecarboxamide (R04559, EC 4.3.2.2). Catalysed by adenylosuccinate lyase: RhiXN_07060, RhiXN_10476.
(10) 1-(5'-Phosphoribosyl)-5-amino-4-imidazolecarboxamide <=> 1-(5'-Phosphoribosyl)-5-formamido-4-imidazolecarboxamide. 10-Formyltetrahydrofolate + 1-(5'-Phosphoribosyl)-5-amino-4-imidazolecarboxamide <=> Tetrahydrofolate + 1-(5'-Phosphoribosyl)-5-formamido-4-imidazolecarboxamide (R04560, EC 2.1.2.3). Catalysed by phosphoribosylaminoimidazolecarboxamide formyltransferase / IMP cyclohydrolase: RhiXN_05172.
(11) 1-(5'-Phosphoribosyl)-5-formamido-4-imidazolecarboxamide <=> IMP. IMP + H2O <=> 1-(5'-Phosphoribosyl)-5-formamido-4-imidazolecarboxamide (R01127, EC 3.5.4.10). Catalysed by phosphoribosylaminoimidazolecarboxamide formyltransferase / IMP cyclohydrolase: RhiXN_05172.

## Reaction sequence 5
(1) alpha-D-Glucose <=> alpha-D-Glucose 6-phosphate. ATP + alpha-D-Glucose <=> ADP + alpha-D-Glucose 6-phosphate (R01786, EC 2.7.1.1). Catalysed by hexokinase: RhiXN_00609.
(2) alpha-D-Glucose 6-phosphate <=> D-Fructose 6-phosphate (R13199, EC 5.3.1.9). Catalysed by glucose-6-phosphate isomerase: RhiXN_05145.
(3) D-Fructose 6-phosphate <=> D-Fructose 1,6-bisphosphate. ATP + D-Fructose 6-phosphate <=> ADP + D-Fructose 1,6-bisphosphate (R00756, EC 2.7.1.11). Catalysed by 6-phosphofructokinase 1: RhiXN_02939.
(4) D-Fructose 1,6-bisphosphate <=> Glycerone phosphate + D-Glyceraldehyde 3-phosphate (R01068, EC 4.1.2.13). Catalysed by fructose-bisphosphate aldolase, class II: RhiXN_00477.
(5) Glycerone phosphate <=> D-Glyceraldehyde 3-phosphate. D-Glyceraldehyde 3-phosphate <=> Glycerone phosphate (R01015, EC 5.3.1.1). Catalysed by triosephosphate isomerase (TIM): RhiXN_05649.
(6) D-Glyceraldehyde 3-phosphate <=> 3-Phospho-D-glyceroyl phosphate. D-Glyceraldehyde 3-phosphate + Orthophosphate + NAD+ <=> 3-Phospho-D-glyceroyl phosphate + NADH + H+ (R01061, EC 1.2.1.12). Catalysed by glyceraldehyde 3-phosphate dehydrogenase (phosphorylating): RhiXN_04905.
(7) 3-Phospho-D-glyceroyl phosphate <=> 3-Phospho-D-glycerate. ATP + 3-Phospho-D-glycerate <=> ADP + 3-Phospho-D-glyceroyl phosphate (R01512, EC 2.7.2.3). Catalysed by phosphoglycerate kinase: RhiXN_01564.
(8) 3-Phospho-D-glycerate <=> 2-Phospho-D-glycerate. 2-Phospho-D-glycerate <=> 3-Phospho-D-glycerate (R01518, EC 5.4.2.12). Catalysed by 2,3-bisphosphoglycerate-independent phosphoglycerate mutase: RhiXN_02773.
(9) 2-Phospho-D-glycerate <=> Phosphoenolpyruvate. 2-Phospho-D-glycerate <=> Phosphoenolpyruvate + H2O (R00658, EC 4.2.1.11). Catalysed by enolase 1/2/3: RhiXN_09754.
(10) Phosphoenolpyruvate <=> Pyruvate. ATP + Pyruvate <=> ADP + Phosphoenolpyruvate (R00200, EC 2.7.1.40). Catalysed by pyruvate kinase: RhiXN_00816.

## Reaction sequence 6 (genes listed for only part of it)
(1) 2-Oxoglutarate + Acetyl-CoA <=> (R)-2-Hydroxybutane-1,2,4-tricarboxylate. Acetyl-CoA + H2O + 2-Oxoglutarate <=> (R)-2-Hydroxybutane-1,2,4-tricarboxylate + CoA (R00271, EC 2.3.3.14). Catalysed by homocitrate synthase: RhiXN_02664.
(2) (R)-2-Hydroxybutane-1,2,4-tricarboxylate <=> (Z)-But-1-ene-1,2,4-tricarboxylate. Reaction R03444.
(3) (Z)-But-1-ene-1,2,4-tricarboxylate <=> Homoisocitrate. Homoisocitrate <=> (Z)-But-1-ene-1,2,4-tricarboxylate + H2O (R04371, EC 4.2.1.36). Catalysed by homoaconitate hydratase: RhiXN_03086.
(4) Homoisocitrate <=> 2-Oxoadipate. Homoisocitrate + NAD+ <=> 2-Oxoadipate + CO2 + NADH + H+ (R01934, EC 1.1.1.87). Catalysed by homoisocitrate dehydrogenase: RhiXN_00672.
(5) 2-Oxoadipate <=> L-2-Aminoadipate. L-2-Aminoadipate + 2-Oxoglutarate <=> 2-Oxoadipate + L-Glutamate (R01939, EC 2.6.1.39). Catalysed by aromatic amino acid aminotransferase I / 2-aminoadipate transaminase: RhiXN_04072.
(6) L-2-Aminoadipate <=> L-2-Aminoadipate adenylate. L-2-Aminoadipate + ATP <=> L-2-Aminoadipate adenylate + Diphosphate (R03098, EC 1.2.1.95). Catalysed by L-2-aminoadipate reductase: RhiXN_07144.
(7) L-2-Aminoadipate adenylate <=> alpha-Aminoadipoyl-S-acyl enzyme. L-2-Aminoadipate adenylate + Holo-Lys2 <=> alpha-Aminoadipoyl-S-acyl enzyme + AMP (R04863, EC 1.2.1.95). Catalysed by L-2-aminoadipate reductase: RhiXN_07144.
(8) alpha-Aminoadipoyl-S-acyl enzyme <=> L-2-Aminoadipate 6-semialdehyde. alpha-Aminoadipoyl-S-acyl enzyme + NADPH + H+ <=> L-2-Aminoadipate 6-semialdehyde + Holo-Lys2 + NADP+ (R04390, EC 1.2.1.95). Catalysed by L-2-aminoadipate reductase: RhiXN_07144.
(9) L-2-Aminoadipate 6-semialdehyde <=> N6-(L-1,3-Dicarboxypropyl)-L-lysine. N6-(L-1,3-Dicarboxypropyl)-L-lysine + NADP+ + H2O <=> L-Glutamate + L-2-Aminoadipate 6-semialdehyde + NADPH + H+ (R02315, EC 1.5.1.10). Catalysed by spermidine synthase / saccharopine dehydrogenase (NADP+, L-glutamate-forming): RhiXN_07834.
(10) N6-(L-1,3-Dicarboxypropyl)-L-lysine <=> L-Lysine. N6-(L-1,3-Dicarboxypropyl)-L-lysine + NAD+ + H2O <=> L-Lysine + 2-Oxoglutarate + NADH + H+ (R00715, EC 1.5.1.7). Catalysed by saccharopine dehydrogenase (NAD+, L-lysine forming): RhiXN_11432.

## Reaction sequence 7
(1) L-Leucine <=> 4-Methyl-2-oxopentanoate. L-Leucine + 2-Oxoglutarate <=> 4-Methyl-2-oxopentanoate + L-Glutamate (R01090, EC 2.6.1.42). Catalysed by branched-chain amino acid aminotransferase: RhiXN_01015, RhiXN_01084.
(2) 4-Methyl-2-oxopentanoate + Enzyme N6-(lipoyl)lysine => [Dihydrolipoyllysine-residue (2-methylpropanoyl)transferase] S-(3-methylbutanoyl)dihydrolipoyllysine. 4-Methyl-2-oxopentanoate + Thiamin diphosphate <=> 3-Methyl-1-hydroxybutyl-ThPP + CO2 (R07601, EC 1.2.4.4). Catalysed by 2-oxoisovalerate dehydrogenase E1 component subunit alpha: RhiXN_01954; 2-oxoisovalerate dehydrogenase E1 component subunit beta: RhiXN_01575. Then: 3-Methyl-1-hydroxybutyl-ThPP + Enzyme N6-(lipoyl)lysine <=> [Dihydrolipoyllysine-residue (2-methylpropanoyl)transferase] S-(3-methylbutanoyl)dihydrolipoyllysine + Thiamin diphosphate (R07602, EC 1.2.4.4). Catalysed by 2-oxoisovalerate dehydrogenase E1 component subunit alpha: RhiXN_01954; 2-oxoisovalerate dehydrogenase E1 component subunit beta: RhiXN_01575.
(3) [Dihydrolipoyllysine-residue (2-methylpropanoyl)transferase] S-(3-methylbutanoyl)dihydrolipoyllysine <=> 3-Methylbutanoyl-CoA + Enzyme N6-(dihydrolipoyl)lysine. 3-Methylbutanoyl-CoA + Enzyme N6-(dihydrolipoyl)lysine <=> CoA + [Dihydrolipoyllysine-residue (2-methylpropanoyl)transferase] S-(3-methylbutanoyl)dihydrolipoyllysine (R04097, EC 2.3.1.168). Catalysed by 2-oxoisovalerate dehydrogenase E2 component (dihydrolipoyl transacylase): RhiXN_01115.
(4) Enzyme N6-(dihydrolipoyl)lysine <=> Enzyme N6-(lipoyl)lysine. Enzyme N6-(dihydrolipoyl)lysine + NAD+ <=> Enzyme N6-(lipoyl)lysine + NADH + H+ (R07618, EC 1.8.1.4). Catalysed by dihydrolipoyl dehydrogenase: RhiXN_12123.
(5) From the product of step 3: 3-Methylbutanoyl-CoA <=> 3-Methylcrotonyl-CoA. 3-Methylbutanoyl-CoA + FAD <=> 3-Methylcrotonyl-CoA + FADH2 (R04095, EC 1.3.8.4, 1.3.8.7). Catalysed by acyl-CoA dehydrogenase: RhiXN_00298, RhiXN_02369; isovaleryl-CoA dehydrogenase: RhiXN_04482.
(6) 3-Methylcrotonyl-CoA <=> 3-Methylglutaconyl-CoA. ATP + 3-Methylcrotonyl-CoA + HCO3- <=> ADP + Orthophosphate + 3-Methylglutaconyl-CoA (R04138, EC 6.4.1.4). Catalysed by 3-methylcrotonyl-CoA carboxylase alpha subunit: RhiXN_09784; 3-methylcrotonyl-CoA carboxylase beta subunit: RhiXN_07261.
(7) 3-Methylglutaconyl-CoA <=> (S)-3-Hydroxy-3-methylglutaryl-CoA. (S)-3-Hydroxy-3-methylglutaryl-CoA <=> 3-Methylglutaconyl-CoA + H2O (R02085, EC 4.2.1.18). Catalysed by methylglutaconyl-CoA hydratase: RhiXN_01538, RhiXN_03861.
(8) (S)-3-Hydroxy-3-methylglutaryl-CoA <=> Acetoacetate. (S)-3-Hydroxy-3-methylglutaryl-CoA <=> Acetyl-CoA + Acetoacetate (R01360, EC 4.1.3.4). Catalysed by hydroxymethylglutaryl-CoA lyase: RhiXN_02806.

## Reaction sequence 8
(1) Oxaloacetate + Acetyl-CoA <=> Citrate. Citrate + CoA <=> Acetyl-CoA + H2O + Oxaloacetate (R00351, EC 2.3.3.1, 2.3.3.5). Catalysed by citrate synthase: RhiXN_03042, RhiXN_03296; 2-methylcitrate synthase: RhiXN_02080.
(2) Citrate <=> Isocitrate. Citrate <=> cis-Aconitate + H2O (R01325, EC 4.2.1.3). Catalysed by aconitate hydratase: RhiXN_11954. Then: Isocitrate <=> cis-Aconitate + H2O (R01900, EC 4.2.1.3). Catalysed by aconitate hydratase: RhiXN_11954. Alternatively: Citrate <=> Isocitrate (R01324, EC 4.2.1.3). Catalysed by aconitate hydratase: RhiXN_11954.
(3) Isocitrate <=> 2-Oxoglutarate. Isocitrate + NADP+ <=> Oxalosuccinate + NADPH + H+ (R01899, EC 1.1.1.42). Catalysed by isocitrate dehydrogenase: RhiXN_00631. Then: Oxalosuccinate <=> 2-Oxoglutarate + CO2 (R00268, EC 1.1.1.42). Catalysed by isocitrate dehydrogenase: RhiXN_00631. Alternatively: Isocitrate + NADP+ <=> 2-Oxoglutarate + CO2 + NADPH + H+ (R00267, EC 1.1.1.42). Catalysed by isocitrate dehydrogenase: RhiXN_00631. Alternatively: Isocitrate + NAD+ <=> 2-Oxoglutarate + CO2 + NADH + H+ (R00709, EC 1.1.1.41). Catalysed by isocitrate dehydrogenase (NAD+): RhiXN_04258, RhiXN_04519.

## Reaction sequence 9
(1) Oxaloacetate <=> Phosphoenolpyruvate. ATP + Oxaloacetate <=> ADP + Phosphoenolpyruvate + CO2 (R00341, EC 4.1.1.49). Catalysed by phosphoenolpyruvate carboxykinase (ATP): RhiXN_06279.
(2) Phosphoenolpyruvate <=> 2-Phospho-D-glycerate. Reaction R00658 (RhiXN_09754), as in step 9 of reaction sequence 5.
(3) 2-Phospho-D-glycerate <=> 3-Phospho-D-glycerate. Reaction R01518 (RhiXN_02773), as in step 8 of reaction sequence 5.
(4) 3-Phospho-D-glycerate <=> 3-Phospho-D-glyceroyl phosphate. Reaction R01512 (RhiXN_01564), as in step 7 of reaction sequence 5.
(5) 3-Phospho-D-glyceroyl phosphate <=> D-Glyceraldehyde 3-phosphate. Reaction R01061 (RhiXN_04905), as in step 6 of reaction sequence 5.
(6) D-Glyceraldehyde 3-phosphate <=> Glycerone phosphate. Reaction R01015 (RhiXN_05649), as in step 5 of reaction sequence 5.
(7) Glycerone phosphate + D-Glyceraldehyde 3-phosphate <=> D-Fructose 1,6-bisphosphate. Reaction R01068 (RhiXN_00477), as in step 4 of reaction sequence 5.
(8) D-Fructose 1,6-bisphosphate <=> D-Fructose 6-phosphate. D-Fructose 1,6-bisphosphate + H2O <=> D-Fructose 6-phosphate + Orthophosphate (R00762, EC 3.1.3.11). Catalysed by fructose-1,6-bisphosphatase I: RhiXN_04100.

## Reaction sequence 10
(1) Phosphoenolpyruvate + D-Erythrose 4-phosphate <=> 2-Dehydro-3-deoxy-D-arabino-heptonate 7-phosphate. Phosphoenolpyruvate + D-Erythrose 4-phosphate + H2O <=> 2-Dehydro-3-deoxy-D-arabino-heptonate 7-phosphate + Orthophosphate (R01826, EC 2.5.1.54). Catalysed by 3-deoxy-7-phosphoheptulonate synthase: RhiXN_01682, RhiXN_09421, RhiXN_12016.
(2) 2-Dehydro-3-deoxy-D-arabino-heptonate 7-phosphate <=> 3-Dehydroquinate. 2-Dehydro-3-deoxy-D-arabino-heptonate 7-phosphate <=> 3-Dehydroquinate + Orthophosphate (R03083, EC 4.2.3.4). Catalysed by pentafunctional AROM polypeptide: RhiXN_05799.
(3) 3-Dehydroquinate <=> 3-Dehydroshikimate. 3-Dehydroquinate <=> 3-Dehydroshikimate + H2O (R03084, EC 4.2.1.10). Catalysed by pentafunctional AROM polypeptide: RhiXN_05799.
(4) 3-Dehydroshikimate <=> Shikimate. Shikimate + NADP+ <=> 3-Dehydroshikimate + NADPH + H+ (R02413, EC 1.1.1.25). Catalysed by pentafunctional AROM polypeptide: RhiXN_05799.
(5) Shikimate <=> Shikimate 3-phosphate. ATP + Shikimate <=> ADP + Shikimate 3-phosphate (R02412, EC 2.7.1.71). Catalysed by pentafunctional AROM polypeptide: RhiXN_05799.
(6) Shikimate 3-phosphate <=> 5-O-(1-Carboxyvinyl)-3-phosphoshikimate. Phosphoenolpyruvate + Shikimate 3-phosphate <=> Orthophosphate + 5-O-(1-Carboxyvinyl)-3-phosphoshikimate (R03460, EC 2.5.1.19). Catalysed by pentafunctional AROM polypeptide: RhiXN_05799.
(7) 5-O-(1-Carboxyvinyl)-3-phosphoshikimate <=> Chorismate. 5-O-(1-Carboxyvinyl)-3-phosphoshikimate <=> Chorismate + Orthophosphate (R01714, EC 4.2.3.5). Catalysed by chorismate synthase: RhiXN_00365.

## Reaction sequence 11
(1) Chorismate <=> Anthranilate. Chorismate + Ammonia <=> Anthranilate + Pyruvate + H2O (R00985, EC 4.1.3.27). Catalysed by anthranilate synthase component I: RhiXN_01881; anthranilate synthase / indole-3-glycerol phosphate synthase / phosphoribosylanthranilate isomerase: RhiXN_07285. Alternatively: Chorismate + L-Glutamine <=> Anthranilate + Pyruvate + L-Glutamate (R00986, EC 4.1.3.27). Catalysed by anthranilate synthase component I: RhiXN_01881; anthranilate synthase / indole-3-glycerol phosphate synthase / phosphoribosylanthranilate isomerase: RhiXN_07285.
(2) Anthranilate <=> N-(5-Phospho-D-ribosyl)anthranilate. N-(5-Phospho-D-ribosyl)anthranilate + Diphosphate <=> Anthranilate + 5-Phospho-alpha-D-ribose 1-diphosphate (R01073, EC 2.4.2.18). Catalysed by anthranilate phosphoribosyltransferase: RhiXN_08888.
(3) N-(5-Phospho-D-ribosyl)anthranilate <=> 1-(2-Carboxyphenylamino)-1-deoxy-D-ribulose 5-phosphate (R03509, EC 5.3.1.24). Catalysed by anthranilate synthase / indole-3-glycerol phosphate synthase / phosphoribosylanthranilate isomerase: RhiXN_07285.

Name of this pathway: Metabolic pathways - Rhizoctonia solani
KEGG pathway rsx01100
Class: Pathway map
